161 (SBRG/bigg_models): tRNA Charging
Organism: an organism or community that the file does not name
22 reactions and 23 genes.

1. Alanyl-tRNA synthetase, EC 6.1.1.7
   L-Alanine + tRNA(Ala) + ATP -> AMP + Diphosphate + L-Alanyl-tRNA(Ala)  (cytosol)
   Genes: SDY_2893

2. Arginyl-tRNA synthetase, EC 6.1.1.19
   tRNA(Arg) + L-Arginine + ATP -> AMP + Diphosphate + L-Arginyl-tRNA(Arg)  (cytosol)
   Genes: SDY_1180

3. Asparaginyl-tRNA synthetase, EC 6.1.1.22
   ATP + tRNA(Asn) + L-Asparagine -> AMP + L-Asparaginyl-tRNA(Asn) + Diphosphate  (cytosol)
   Genes: SDY_2327

4. Aspartyl-tRNA synthetase, EC 6.1.1.12, 6.1.1.23
   tRNA(Asp) + ATP + L-Aspartate -> AMP + Diphosphate + L-Aspartyl-tRNA(Asp)  (cytosol)
   Genes: SDY_1153

5. Cysteinyl-tRNA synthetase, EC 6.1.1.15, 6.1.1.16
   tRNA(Cys) + ATP + L-Cysteine -> Diphosphate + AMP + L-Cysteinyl-tRNA(Cys)  (cytosol)
   Genes: SDY_0278

6. Glutaminyl-tRNA synthetase, EC 6.1.1.18
   tRNA(Gln) + ATP + L-Glutamine -> AMP + L-Glutaminyl-tRNA(Gln) + Diphosphate  (cytosol)
   Genes: SDY_0614

7. Glycyl-tRNA synthetase, EC 6.1.1.14
   ATP + tRNA(Gly) + Glycine -> AMP + Diphosphate + Glycyl-tRNA(Gly)  (cytosol)
   Genes: SDY_4345 and SDY_4344

8. Histidyl-tRNA synthetase, EC 6.1.1.21
   ATP + tRNA(His) + L-Histidine -> AMP + Diphosphate + L-Histidyl-tRNA(His)  (cytosol)
   Genes: SDY_2710

9. Isoleucyl-tRNA synthetase, EC 6.1.1.5
   L-Isoleucine + ATP + tRNA(Ile) -> AMP + L-Isoleucyl-tRNA(Ile) + Diphosphate  (cytosol)
   Genes: SDY_0048

10. Leucyl-tRNA synthetase, EC 6.1.1.4
   ATP + tRNA(Leu) + L-Leucine -> AMP + Diphosphate + L-Leucyl-tRNA(Leu)  (cytosol)
   Genes: SDY_0564

11. Lysyl-tRNA synthetase, EC 6.1.1.6
   tRNA(Lys) + ATP + L-Lysine -> AMP + Diphosphate + L-Lysine-tRNA (Lys)  (cytosol)
   Genes: SDY_3192

12. Methionyl-tRNA synthetase, EC 6.1.1.10
   ATP + L-Methionine + tRNA(Met) -> AMP + Diphosphate + L-Methionyl-tRNA (Met)  (cytosol)
   Genes: SDY_2181

13. Methionyl-tRNA formyltransferase, EC 2.1.2.9
   L-Methionyl-tRNA (Met) + 10-Formyltetrahydrofolate -> H+ + N-Formylmethionyl-tRNA + 5,6,7,8-Tetrahydrofolate  (cytosol)
   Genes: SDY_3464

14. Phenylalanyl-tRNA synthetase, EC 6.1.1.20
   ATP + tRNA(Phe) + L-Phenylalanine -> AMP + L-Phenylalanyl-tRNA(Phe) + Diphosphate  (cytosol)
   Genes: SDY_1808 and SDY_1809

15. Prolyl-tRNA synthetase, EC 6.1.1.15
   ATP + tRNA(Pro) + L-Proline -> AMP + L-Prolyl-tRNA(Pro) + Diphosphate  (cytosol)
   Genes: SDY_0213

16. Seryl-tRNA synthetase, EC 6.1.1.11
   ATP + tRNA(Ser) + L-Serine -> AMP + Diphosphate + L-Seryl-tRNA(Ser)  (cytosol)
   Genes: SDY_2368

17. Seryl-tRNA synthetase (selenocystein), EC 6.1.1.11
   ATP + tRNA(SeCys) + L-Serine -> AMP + L-Seryl-tRNA(Sec) + Diphosphate  (cytosol)
   Genes: SDY_2368

18. Selenocysteine synthase, EC 2.9.1.1
   Selenophosphate + L-Seryl-tRNA(Sec) -> H+ + Phosphate + L-Selenocysteinyl-tRNA(Sec)  (cytosol)
   Genes: SDY_4212

19. Threonyl-tRNA synthetase, EC 6.1.1.3
   tRNA(Thr) + L-Threonine + ATP -> L-Threonyl-tRNA(Thr) + AMP + Diphosphate  (cytosol)
   Genes: SDY_1814

20. Tryptophanyl-tRNA synthetase, EC 6.1.1.2
   ATP + L-Tryptophan + tRNA(Trp) -> AMP + Diphosphate + L-Tryptophanyl-tRNA(Trp)  (cytosol)
   Genes: SDY_3695

21. Tyrosyl-tRNA synthetase, EC 6.1.1.1
   ATP + L-Tyrosine + tRNA(Tyr) -> AMP + Diphosphate + L-Tyrosyl-tRNA(Tyr)  (cytosol)
   Genes: SDY_1860

22. Valyl-tRNA synthetase, EC 6.1.1.9
   L-Valine + ATP + tRNA(Val) -> AMP + Diphosphate + L-Valyl-tRNA(Val)  (cytosol)
   Genes: SDY_4282